One subsystem of lane122s000601_bin.1.o (franciscozorrilla/soil_auxo), a genome-scale metabolic model of an organism or community that the file does not name: 12 reactions and 10 genes.
The model file names no subsystems; reactions are grouped by the subsystem or pathway that their identifiers have in BiGG, VMH, KEGG or MetaCyc, so a group may be only a fragment of its pathway.

1. Adenosylhomocysteinase, EC 3.3.1.1
   S-Adenosyl-L-homocysteine + H2O ⇌ Adenosine + L-Homocysteine  (cytosol)

2. Cystathionine beta synthase, EC 4.2.1.22
   L-Homocysteine + L-Serine → L-Cystathionine + H2O  (cytosol)
   Genes: k141_590553_flag_1_multi_4_0000_len_3822_2

3. Cystathionine g lyase, EC 4.4.1.1
   L-Cystathionine + H2O → 2-Oxobutanoate + L-Cysteine + Ammonium  (cytosol)
   Genes: k141_131818_flag_1_multi_3_0000_len_2589_3

4. Cystathionine b-lyase, EC 4.4.1.8
   L-Cystathionine + H2O → L-Homocysteine + Ammonium + Pyruvate  (cytosol)
   Genes: k141_131818_flag_1_multi_3_0000_len_2589_3

5. Methionine synthase, EC 2.1.1.13
   5-Methyltetrahydrofolate + L-Homocysteine → H+ + L-Methionine + 5,6,7,8-Tetrahydrofolate  (cytosol)
   Genes: k141_176691_flag_1_multi_3_0000_len_1669_1 or k141_422253_flag_1_multi_2_0000_len_2243_2 or k141_529086_flag_1_multi_4_0000_len_3191_2

6. Methionine adenosyltransferase, EC 2.5.1.6
   ATP + H2O + L-Methionine → S-Adenosyl-L-methionine + Phosphate + Diphosphate  (cytosol)
   Genes: k141_131818_flag_1_multi_3_0000_len_2589_2

7. Methionine oxidation (spontaneous)
   Hydrogen peroxide + L-Methionine → H2O + L-Methionine Sulfoxide  (cytosol)
   Genes: none (spontaneous)

8. L-methionine-S-oxide reductase, EC 1.8.4.13, 1.8.4.14
   L-Methionine Sulfoxide + Reduced thioredoxin → H2O + L-Methionine + Oxidized thioredoxin  (cytosol)
   Genes: k141_273835_flag_1_multi_3_0000_len_3395_5 or (k141_246273_flag_1_multi_3_0000_len_2387_1 and k141_273835_flag_1_multi_3_0000_len_3395_5) or (k141_273835_flag_1_multi_3_0000_len_3395_5 and k141_653373_flag_1_multi_3_0000_len_1512_2)

9. Methionine oxidation 2 (spontaneous)
   Hydrogen peroxide + L-Methionine → H2O + L-methionine-R-sulfoxide  (cytosol)
   Genes: none (spontaneous)

10. L-methionine-R-sulfoxide reductase, EC 1.8.4.14
   L-methionine-R-sulfoxide + Reduced thioredoxin → H2O + L-Methionine + Oxidized thioredoxin  (cytosol)
   Genes: k141_246273_flag_1_multi_3_0000_len_2387_1 or k141_273835_flag_1_multi_3_0000_len_3395_5 or (k141_202687_flag_1_multi_4_0000_len_3372_1 and k141_246273_flag_1_multi_3_0000_len_2387_1) or (k141_202687_flag_1_multi_4_0000_len_3372_1 and k141_653373_flag_1_multi_3_0000_len_1512_2)

11. MS_1
   L-Homocysteine + 5 Methyltetrahydropteroyltri L glutamate C25H36N8O12 ⇌ Tetrahydropteroyltri L glutamate C24H34N8O12 + L-Methionine  (cytosol)

12. 5 methyltetrahydropteroyltriglutamate homocysteine S methyltransferase, EC 2.1.1.14
   L-Homocysteine + 5 Methyltetrahydropteroyltri L glutamate C25H36N8O12 → Tetrahydropteroyltri L glutamate C24H34N8O12 + L-Methionine  (cytosol)
   Genes: k141_422253_flag_1_multi_2_0000_len_2243_2

Genes: k141_131818_flag_1_multi_3_0000_len_2589_3, k141_590553_flag_1_multi_4_0000_len_3822_2, k141_131818_flag_1_multi_3_0000_len_2589_2, k141_176691_flag_1_multi_3_0000_len_1669_1, k141_422253_flag_1_multi_2_0000_len_2243_2, k141_529086_flag_1_multi_4_0000_len_3191_2, k141_273835_flag_1_multi_3_0000_len_3395_5, k141_246273_flag_1_multi_3_0000_len_2387_1, k141_653373_flag_1_multi_3_0000_len_1512_2, k141_202687_flag_1_multi_4_0000_len_3372_1

Subsystem: Methionine Metabolism